One subsystem of AGORA2 Streptococcus mitis bv 2 str F0392, a genome-scale metabolic model of Streptococcus mitis bv 2 str F0392, version 2.01: 13 reactions and 17 genes.

- L-arabinitol + Nicotinamide adenine dinucleotide phosphate <=> L-arabinose + proton + Nicotinamide adenine dinucleotide phosphate - reduced in the cytosol. L-arabinitol:NADP oxidoreductase (EC 1.1.1.21), encoded by HMPREF9178_RS11370.
- L-arabinose <=> L-Ribulose in the cytosol. L-arabinose isomerase (EC 5.3.1.4), encoded by HMPREF9178_RS10895 or WP_001294298.1.
- 2-Dehydro-3-deoxy-D-gluconate + ATP => 2-Dehydro-3-deoxy-D-gluconate 6-phosphate + ADP + proton in the cytosol. 2-dehydro-3-deoxygluconokinase (EC 2.7.1.178, 2.7.1.45), encoded by HMPREF9178_RS10860.
- D-ribose <=> D-ribulose in the cytosol. D ribose aldose ketose isomerase, encoded by HMPREF9178_RS05820.
- hydrogenphosphate + GDP-L-galactose <=> D-galactopyranose 1-phosphate + GDP + proton in the cytosol. GDP-L-galactose phosphorylase, encoded by WP_001138838.1.
- gamma-D-Galactonolactone + Water <=> D-Galactonate + proton in the cytosol. D-Galactono-1,4-lactone hydroxyacylhydrolase, encoded by WP_000163942.1.
- ATP + D-Galacturonate <=> ADP + D-Galacturonate 1-phosphate in the cytosol. ATP:D-galacturonate 1-phosphotransferase, encoded by WP_001181368.1.
- proton + (R)-lactaldehyde + Nicotinamide adenine dinucleotide - reduced <=> (R)-propane-1,2-diol + Nicotinamide adenine dinucleotide in the cytosol. lacaldehyde reductase (R-propane-1,2-diol forming) (EC 1.1.1.77), encoded by WP_000190432.1.
- ATP + D-ribulose 5-phosphate(2-) <=> ADP + proton + D-Ribulose 1,5-bisphosphate in the cytosol. ATP:D-ribulose-5-phosphate 1-phosphotransferase (EC 2.7.1.19), encoded by WP_000725965.1 or HMPREF9178_RS08820.
- L-Ribulose 5-phosphate <=> L-Xylulose 5-phosphate in the cytosol. L-ribulose-5-phosphate 3-epimerase (EC 5.1.3.22, 5.-.-.-), encoded by 768726.4.1451_38.peg.
- Undecaprenyl phosphate + UDP-D-galactose(2-) <=> alpha-D-Galactosyl-diphosphoundecaprenol + UMP in the cytosol. UDP galactose:undecaprenyl-phosphate galactose phosphotransferase, encoded by HMPREF9178_RS06950.
- Water + 2 Nicotinamide adenine dinucleotide + UDPglucose <=> 3 proton + 2 Nicotinamide adenine dinucleotide - reduced + UDP-D-glucuronate in the cytosol. UDPglucoseNAD+ oxidoreductase (EC 1.1.1.22), encoded by WP_000685089.1 or HMPREF9178_RS06910.
- aldehydo-D-xylose <=> D-xylulose in the cytosol. xylose isomerase (EC 5.3.1.5), encoded by HMPREF9178_RS07825 or WP_000018242.1.

Genes: HMPREF9178_RS11370, HMPREF9178_RS10895, WP_001294298.1, HMPREF9178_RS10860, HMPREF9178_RS05820, WP_001138838.1, WP_000163942.1, WP_001181368.1, WP_000190432.1, WP_000725965.1, HMPREF9178_RS08820, 768726.4.1451_38.peg, HMPREF9178_RS06950, WP_000685089.1, HMPREF9178_RS06910, HMPREF9178_RS07825, WP_000018242.1

Subsystem: Pentose and glucuronate interconversions